One subsystem of Path2Models BMID000000142400, a genome-scale metabolic model of Enterococcus casseliflavus EC20: 1 reaction and 1 gene.
The model assigns no subsystems; reactions are grouped by the KEGG pathway of their KEGG reaction, so a group may be only a fragment of its pathway. Arrows are two-way because the pipeline did not curate directions.

1. Chloroacetic acid halidohydrolase, EC 3.8.1.10, 3.8.1.2, 3.8.1.3, 3.8.1.9
   H(+) + glycolate + Cl(-) ⇌ chloroacetate + H2O  (intracellular)
   Genes: ECBG_02380
   KEGG R05287

Subsystem: Chlorocyclohexane and chlorobenzene degradation